Pathway: Fatty acid metabolism - Blattabacterium punctulatus
KEGG pathway bpun01212
Organism: Blattabacterium punctulatus (Prokaryotes > Bacteria > Bacteroidota > Blattabacterium)
Projected from a reference pathway through KEGG orthologs, so not all of it need apply to this organism.
Only part of this genome's gene assignments is listed here.
Class: Pathway map

Fatty acid biosynthesis, elongation (module M00083, complete in this genome):
(1) Acetyl-[acyl-carrier protein] + Malonyl-[acyl-carrier protein] => Acetoacetyl-[acp]. Acetyl-[acyl-carrier protein] + Malonyl-[acyl-carrier protein] <=> Acetoacetyl-[acp] + CO2 + Acyl-carrier protein (R04355, EC 2.3.1.179). Catalysed by 3-oxoacyl-[acyl-carrier-protein] synthase II: fabF (DM780_00365).
(2) Acetoacetyl-[acp] => (3R)-3-Hydroxybutanoyl-[acyl-carrier protein]. Reaction R04533.
(3) (3R)-3-Hydroxybutanoyl-[acyl-carrier protein] => But-2-enoyl-[acyl-carrier protein]. (3R)-3-Hydroxybutanoyl-[acyl-carrier protein] <=> But-2-enoyl-[acyl-carrier protein] + H2O (R04428, EC 4.2.1.59). Catalysed by UDP-3-O-[3-hydroxymyristoyl] N-acetylglucosamine deacetylase / 3-hydroxyacyl-[acyl-carrier-protein] dehydratase: fabZ (DM780_00190).
(4) But-2-enoyl-[acyl-carrier protein] => Butyryl-[acp]. Reaction R04429 or R04430.
(5) Butyryl-[acp] + Malonyl-[acyl-carrier protein] => 3-Oxohexanoyl-[acp]. Butyryl-[acp] + Malonyl-[acyl-carrier protein] <=> 3-Oxohexanoyl-[acp] + CO2 + Acyl-carrier protein (R04952, EC 2.3.1.179). Catalysed by 3-oxoacyl-[acyl-carrier-protein] synthase II: fabF.
(6) 3-Oxohexanoyl-[acp] => (3R)-3-Hydroxyhexanoyl-[acyl-carrier protein]. Reaction R04953.
(7) (3R)-3-Hydroxyhexanoyl-[acyl-carrier protein] => trans-Hex-2-enoyl-[acp]. (3R)-3-Hydroxyhexanoyl-[acyl-carrier protein] <=> trans-Hex-2-enoyl-[acp] + H2O (R04954, EC 4.2.1.59). Catalysed by UDP-3-O-[3-hydroxymyristoyl] N-acetylglucosamine deacetylase / 3-hydroxyacyl-[acyl-carrier-protein] dehydratase: fabZ.
(8) trans-Hex-2-enoyl-[acp] => Hexanoyl-[acp]. Reaction R04955 or R04956.
(9) Hexanoyl-[acp] + Malonyl-[acyl-carrier protein] => 3-Oxooctanoyl-[acp]. Hexanoyl-[acp] + Malonyl-[acyl-carrier protein] <=> 3-Oxooctanoyl-[acp] + CO2 + Acyl-carrier protein (R04957, EC 2.3.1.179). Catalysed by 3-oxoacyl-[acyl-carrier-protein] synthase II: fabF.
(10) 3-Oxooctanoyl-[acp] => (3R)-3-Hydroxyoctanoyl-[acyl-carrier protein]. Reaction R04536.
(11) (3R)-3-Hydroxyoctanoyl-[acyl-carrier protein] => trans-Oct-2-enoyl-[acp]. (3R)-3-Hydroxyoctanoyl-[acyl-carrier protein] <=> trans-Oct-2-enoyl-[acp] + H2O (R04537, EC 4.2.1.59). Catalysed by UDP-3-O-[3-hydroxymyristoyl] N-acetylglucosamine deacetylase / 3-hydroxyacyl-[acyl-carrier-protein] dehydratase: fabZ.
(12) trans-Oct-2-enoyl-[acp] => Octanoyl-[acp]. Reaction R04958 or R04959.
(13) Octanoyl-[acp] + Malonyl-[acyl-carrier protein] => 3-Oxodecanoyl-[acp]. Octanoyl-[acp] + Malonyl-[acyl-carrier protein] <=> 3-Oxodecanoyl-[acp] + CO2 + Acyl-carrier protein (R04960, EC 2.3.1.179). Catalysed by 3-oxoacyl-[acyl-carrier-protein] synthase II: fabF.
(14) 3-Oxodecanoyl-[acp] => (3R)-3-Hydroxydecanoyl-[acyl-carrier protein]. Reaction R04534.
(15) (3R)-3-Hydroxydecanoyl-[acyl-carrier protein] => trans-Dec-2-enoyl-[acp]. (3R)-3-Hydroxydecanoyl-[acyl-carrier protein] <=> trans-Dec-2-enoyl-[acp] + H2O (R04535, EC 4.2.1.59). Catalysed by UDP-3-O-[3-hydroxymyristoyl] N-acetylglucosamine deacetylase / 3-hydroxyacyl-[acyl-carrier-protein] dehydratase: fabZ.
(16) trans-Dec-2-enoyl-[acp] => Decanoyl-[acp]. Reaction R04961 or R04962.
(17) Decanoyl-[acp] + Malonyl-[acyl-carrier protein] => 3-Oxododecanoyl-[acp]. Decanoyl-[acp] + Malonyl-[acyl-carrier protein] <=> 3-Oxododecanoyl-[acp] + CO2 + Acyl-carrier protein (R04963, EC 2.3.1.179). Catalysed by 3-oxoacyl-[acyl-carrier-protein] synthase II: fabF.
(18) 3-Oxododecanoyl-[acp] => (3R)-3-Hydroxydodecanoyl-[acyl-carrier protein]. Reaction R04964.
(19) (3R)-3-Hydroxydodecanoyl-[acyl-carrier protein] => trans-Dodec-2-enoyl-[acp]. (3R)-3-Hydroxydodecanoyl-[acyl-carrier protein] <=> trans-Dodec-2-enoyl-[acp] + H2O (R04965, EC 4.2.1.59). Catalysed by UDP-3-O-[3-hydroxymyristoyl] N-acetylglucosamine deacetylase / 3-hydroxyacyl-[acyl-carrier-protein] dehydratase: fabZ.
(20) trans-Dodec-2-enoyl-[acp] => Dodecanoyl-[acyl-carrier protein]. Reaction R04724 or R04725.
(21) Dodecanoyl-[acyl-carrier protein] + Malonyl-[acyl-carrier protein] => 3-Oxotetradecanoyl-[acp]. Dodecanoyl-[acyl-carrier protein] + Malonyl-[acyl-carrier protein] <=> 3-Oxotetradecanoyl-[acp] + CO2 + Acyl-carrier protein (R04726, EC 2.3.1.179). Catalysed by 3-oxoacyl-[acyl-carrier-protein] synthase II: fabF.
(22) 3-Oxotetradecanoyl-[acp] => (3R)-3-Hydroxytetradecanoyl-[acyl-carrier protein]. Reaction R04566.
(23) (3R)-3-Hydroxytetradecanoyl-[acyl-carrier protein] => trans-Tetradec-2-enoyl-[acp]. (3R)-3-Hydroxytetradecanoyl-[acyl-carrier protein] <=> trans-Tetradec-2-enoyl-[acp] + H2O (R04568, EC 4.2.1.59). Catalysed by UDP-3-O-[3-hydroxymyristoyl] N-acetylglucosamine deacetylase / 3-hydroxyacyl-[acyl-carrier-protein] dehydratase: fabZ.
(24) trans-Tetradec-2-enoyl-[acp] => Tetradecanoyl-[acp]. Reaction R04966 or R04967.
(25) Tetradecanoyl-[acp] + Malonyl-[acyl-carrier protein] => 3-Oxohexadecanoyl-[acp]. Tetradecanoyl-[acp] + Malonyl-[acyl-carrier protein] <=> 3-Oxohexadecanoyl-[acp] + CO2 + Acyl-carrier protein (R04968, EC 2.3.1.179). Catalysed by 3-oxoacyl-[acyl-carrier-protein] synthase II: fabF.
(26) 3-Oxohexadecanoyl-[acp] => (3R)-3-Hydroxypalmitoyl-[acyl-carrier protein]. Reaction R04543.
(27) (3R)-3-Hydroxypalmitoyl-[acyl-carrier protein] => trans-Hexadec-2-enoyl-[acp]. (3R)-3-Hydroxypalmitoyl-[acyl-carrier protein] <=> trans-Hexadec-2-enoyl-[acp] + H2O (R04544, EC 4.2.1.59). Catalysed by UDP-3-O-[3-hydroxymyristoyl] N-acetylglucosamine deacetylase / 3-hydroxyacyl-[acyl-carrier-protein] dehydratase: fabZ.
(28) trans-Hexadec-2-enoyl-[acp] => Hexadecanoyl-[acp]. Reaction R04969 or R04970.

Further reactions:
  Acetyl-CoA => Malonyl-CoA. ATP + Acetyl-CoA + HCO3- <=> ADP + Orthophosphate + Malonyl-CoA (R00742, EC 6.4.1.2). Catalysed by acetyl-CoA carboxylase, biotin carboxylase subunit: accC (DM780_02460); acetyl-CoA carboxylase carboxyl transferase subunit beta: accD (DM780_02265); acetyl-CoA carboxylase biotin carboxyl carrier protein: accB (DM780_02455).
  Malonyl-CoA => Malonyl-[acyl-carrier protein]. Malonyl-CoA + Acyl-carrier protein <=> CoA + Malonyl-[acyl-carrier protein] (R01626, EC 2.3.1.39). Catalysed by [acyl-carrier-protein] S-malonyltransferase: fabD (DM780_02565).
  Hexadecanoyl-[acp] => 3-Oxostearoyl-[acp]. Hexadecanoyl-[acp] + Malonyl-[acyl-carrier protein] <=> 3-Oxostearoyl-[acp] + Acyl-carrier protein + CO2 (R07762, EC 2.3.1.179). Catalysed by 3-oxoacyl-[acyl-carrier-protein] synthase II: fabF.

Modules complete in this genome:
  Fatty acid biosynthesis, elongation (M00083)
